Folate metabolism in Proteus mirabilis PR03
Subsystem of AGORA2 Proteus mirabilis PR03, a genome-scale metabolic model of Proteus mirabilis PR03, version 2.01. It holds 30 reactions and 35 genes.
Reactions are grouped by the subsystem they have in other AGORA2 strains.

reaction | equation | compartment | EC | gene rule | PMID
4-amino-4-deoxychorismate synthase | chorismate + L-glutamine => 4-amino-4-deoxychorismate + L-glutamate | cytoplasm | 2.6.1.85 | 1279010.3.1911_22.peg or 1279010.3.632_21.peg | -
4-aminobenzoate synthase | 4-amino-4-deoxychorismate => 4-Aminobenzoate + proton + Pyruvate | cytoplasm | 4.1.3.38 | 1279010.3.1304.peg | -
dihydropteroate synthase | 2-Amino-4-hydroxy-6-hydroxymethyl-7,8-dihydropteridine + 4-Aminobenzoate => Dihydropteroate + Water | cytoplasm | 2.5.1.15 | G420_RS0111785 or WP_004246242.1 or WP_012367711.1 | -
dihydrofolate synthase | ATP + Dihydropteroate + L-glutamate => ADP + 7,8-Dihydrofolate + proton + hydrogenphosphate | cytoplasm | 6.3.2.12 | 1279010.3.3457_11_19.peg | -
dihydrofolate reductase | 7,8-Dihydrofolate + Nicotinamide adenine dinucleotide phosphate <=> Folate + Nicotinamide adenine dinucleotide phosphate - reduced | cytoplasm | 1.5.1.3 | WP_004245545.1 or G420_RS0110500 | -
Dihydrofolate Reductase | 7,8-Dihydrofolate + proton + Nicotinamide adenine dinucleotide phosphate - reduced <=> Nicotinamide adenine dinucleotide phosphate + 5,6,7,8-Tetrahydrofolate | cytoplasm | 1.5.1.3 | 1279010.3.2072_12.peg | -
5-Formyltetrahydrofolate:L-glutamate N-formiminotransferase | 5-formyltetrahydrofolate(2-) + L-glutamate <=> proton + N-Formyl-L-glutamate + 5,6,7,8-Tetrahydrofolate | cytoplasm | - | G420_RS0109800 or WP_017827505.1 | -
TetrahydrofolateL-glutamate gamma-ligase (ADP-forming) | ATP + L-glutamate + 5,6,7,8-Tetrahydrofolate => ADP + proton + hydrogenphosphate + Tetrahydrofolyl-[Glu](2) | cytoplasm | 6.3.2.17 | 1279010.3.3457_11_19.peg | -
Formate-Tetrahydrofolate Ligase | ATP + Formate + 5,6,7,8-Tetrahydrofolate => 10-Formyltetrahydrofolate + ADP + hydrogenphosphate | cytoplasm | 6.3.2.17 | G420_RS0114215 or WP_004244535.1 | -
Folylpolyglutamate Synthetase (10Fthf) | 10-Formyltetrahydrofolate + ATP + 4 L-glutamate => 10-formyltetrahydrofolate-[Glu](5) + ADP + 3 Water + proton + hydrogenphosphate | cytoplasm | 6.3.2.17 | G420_RS0117750 and G420_RS0117750 | -
formyltetrahydrofolate deformylase | 10-Formyltetrahydrofolate + Water => Formate + proton + 5,6,7,8-Tetrahydrofolate | cytoplasm | 3.5.1.10 | WP_004243254.1 or G420_RS0115590 | -
Glutamate formiminotransferase (EC 2.1.2.5) @ Glutamate formyltransferase | 5-Formiminotetrahydrofolate + L-glutamate <=> N-Formimidoyl-L-glutamate + proton + 5,6,7,8-Tetrahydrofolate | cytoplasm | 2.1.2.5 | WP_017827505.1 or G420_RS0109800 | -
Glycine Cleavage System | Glycine + Nicotinamide adenine dinucleotide + 5,6,7,8-Tetrahydrofolate => Carbon dioxide + 5,10-Methylenetetrahydrofolate + Nicotinamide adenine dinucleotide - reduced + Ammonium | cytoplasm | 2.1.2.10 | WP_004246038.1 or WP_017827487.1 or G420_RS0109560 | -
methylenetetrahydrofolate reductase NADPH2 | 5-Methyltetrahydrofolate + Nicotinamide adenine dinucleotide phosphate <=> 2 proton + 5,10-Methylenetetrahydrofolate + Nicotinamide adenine dinucleotide phosphate - reduced | cytoplasm | 1.5.1.20 | G420_RS0103695 or WP_004246744.1 | -
Methylenetetrahydrofolate Dehydrogenase (NADP) | 5,10-Methylenetetrahydrofolate + Nicotinamide adenine dinucleotide phosphate <=> 5,10-Methenyltetrahydrofolate + Nicotinamide adenine dinucleotide phosphate - reduced | cytoplasm | 1.5.1.5 | G420_RS0105230 and G420_RS0105230 | -
aminomethyltransferase | 5-formyltetrahydrofolate(2-) + proton <=> Water + 5,10-Methenyltetrahydrofolate | cytoplasm | - | WP_017827487.1 or G420_RS0109560 | -
Methenyltetrahydrofolate Cyclohydrolase | Water + 5,10-Methenyltetrahydrofolate <=> 10-Formyltetrahydrofolate + proton | cytoplasm | 3.5.4.9 | G420_RS0114215 or WP_004244535.1 or (G420_RS0105230 and G420_RS0105230) | -
rxn03005 | N2-Formyl-N1-(5-phospho-D-ribosyl)glycinamide + 2 proton + 5,6,7,8-Tetrahydrofolate <=> N1-(5-Phospho-D-ribosyl)glycinamide + Water + 5,10-Methenyltetrahydrofolate | cytoplasm | - | WP_017827487.1 or G420_RS0109560 | -
dihydropteroate synthase | 2-Amino-4-hydroxy-6-hydroxymethyl-7,8-dihydropteridine diphosphate + 4-Aminobenzoate => Dihydropteroate + Diphosphate | cytoplasm | 2.5.1.15 | 1279010.3.2324.peg | -
alkaline phosphatase (Dihydroneopterin) | 7,8-dihydroneopterin 3-triphosphate(4-) + 3 Water => Dihydroneopterin + 2 proton + 3 hydrogenphosphate | cytoplasm | 3.1.3.1 | WP_012368409.1 or G420_RS0110980 or WP_004242635.1 or G420_RS0107795 | -
dihydroneopterin aldolase | Dihydroneopterin => 2-Amino-4-hydroxy-6-hydroxymethyl-7,8-dihydropteridine + glycolaldehyde | cytoplasm | 4.1.2.25 | 1279010.3.2094_7.peg | -
2-amino-4-hydroxy-6-hydroxymethyldihydropteridine diphosphokinase | 2-Amino-4-hydroxy-6-hydroxymethyl-7,8-dihydropteridine + ATP => 2-Amino-4-hydroxy-6-hydroxymethyl-7,8-dihydropteridine diphosphate + AMP + proton | cytoplasm | 2.7.6.3 | 1279010.3.1679.peg | -
Meso-diaminopimelate D-dehydrogenase | meso-2,6-Diaminoheptanedioate + Water + Nicotinamide adenine dinucleotide phosphate <=> proton + L-2-Amino-6-oxopimelate + Nicotinamide adenine dinucleotide phosphate - reduced + Ammonium | cytoplasm | 1.4.1.16 | 1279010.3.1645.peg or 1279010.3.2235.peg | -
Dihydroneopterin triphosphate pyrophosphatase | 7,8-dihydroneopterin 3-triphosphate(4-) + Water => Dihydroneopterin monophosphate + proton + Diphosphate | cytoplasm | 3.6.1.- | - | -
Dihydroneopterin monophosphate dephosphorylase | Dihydroneopterin monophosphate + Water => Dihydroneopterin + hydrogenphosphate | cytoplasm | 3.6.1.- | - | -
5-Formethyltetrahydrofolate Cyclo-Ligase | 5-formyltetrahydrofolate(2-) + ATP => ADP + 5,10-Methenyltetrahydrofolate + hydrogenphosphate | cytoplasm | 6.3.3.2 | G420_RS0104535 or WP_017827175.1 | -
GTP 7, 8-8, 9-Dihydrolase | GTP + Water => Formamidopyrimidine nucleoside triphosphate | cytoplasm | 3.5.4.16 | G420_RS0114360 | -
Formamidopyrimidine Nucleoside Triphosphate 7, 8-8, 9-Dihydrolase | Formamidopyrimidine nucleoside triphosphate + Water => 2,5-Diaminopyrimidine nucleoside triphosphate + Formate + proton | cytoplasm | 3.5.4.16 | G420_RS0114360 | -
GTP 7, 8-8, 9-Dihydrolase | 2,5-Diaminopyrimidine nucleoside triphosphate => 2,5-Diamino-6-(5-triphosphoryl-3,4-trihydroxy-2-oxopentyl)- amino-4-oxopyrimidine | cytoplasm | 3.5.4.16 | G420_RS0114360 | -
2-Amino-4-Hydroxy-6- (Erythro-1, 2, 3-Trihydroxypropyl) Dihydropteridine Triphosphate 7, 8-8, 9-Dihydrolase | 7,8-dihydroneopterin 3-triphosphate(4-) + Water => 2,5-Diamino-6-(5-triphosphoryl-3,4-trihydroxy-2-oxopentyl)- amino-4-oxopyrimidine | cytoplasm | 3.5.4.16 | G420_RS0114360 | -

Genes: G420_RS0109800, WP_017827505.1, 1279010.3.1304.peg, 1279010.3.1911_22.peg, 1279010.3.632_21.peg, WP_012368409.1, G420_RS0110980, WP_004242635.1, G420_RS0107795, 1279010.3.1645.peg, 1279010.3.2235.peg, WP_004245545.1, G420_RS0110500, 1279010.3.2072_12.peg, 1279010.3.3457_11_19.peg, 1279010.3.2094_7.peg, G420_RS0111785, WP_004246242.1, WP_012367711.1, 1279010.3.2324.peg, WP_017827487.1, G420_RS0109560, G420_RS0117750, G420_RS0104535, WP_017827175.1, WP_004243254.1, G420_RS0115590, G420_RS0114215, WP_004244535.1, WP_004246038.1, 1279010.3.1679.peg, G420_RS0103695, WP_004246744.1, G420_RS0105230, G420_RS0114360